One subsystem of 1431450.3 (emmamglass/Bacterial_Pathogens_GENRE_Database), a genome-scale metabolic model of Helicobacter pylori PMSS1: 4 reactions and 4 genes.
The model file names no subsystems; reactions are grouped by the subsystem or pathway that their identifiers have in BiGG, VMH, KEGG or MetaCyc, so a group may be only a fragment of its pathway.
Identifiers like dau:Daud_2046 are KEGG genes, often of other species, which seem to stand in for this genome's matching genes.

1. 5'-deoxy-5-fluorocytidine aminohydrolase, EC 3.5.4.5
   5'-Deoxy-5-fluorocytidine + H2O + H+ <-> Doxifluridine + NH3  (cytosol)
   Genes: dau:Daud_2046

2. alpha-fluoro-beta-ureidopropionic acid amidohydrolase, EC 3.5.1.6
   2-Fluoro-3-ureidopropionic acid + H2O + 2 H+ -> alpha-Fluoro-beta-alanine + CO2 + NH3  (cytosol)
   Genes: hhe:HH_1352

3. 6-thioinosine 5'-monophosphate:NAD+ oxidoreductase, EC 1.1.1.205
   6-Thioinosine 5'-monophosphate + H2O + NAD <-> 6-Thioxanthine 5'-monophosphate + NADH + H+  (cytosol)
   Genes: hpy:HP0829

4. 6-Thioxanthine 5'-Monophosphate:L-Glutamine Amido-Ligase (Amp-Forming), EC 6.3.5.2
   6-Thioxanthine 5'-monophosphate + H2O + ATP + L-Glutamine <-> 6-Thioguanosine monophosphate + PPi + AMP + L-Glutamate + 3 H+  (cytosol)
   Genes: hpg:HPG27_988

Subsystem: Drug metabolism - other enzymes